bin_023 (David-Lee86/min-com-choc): genome-scale metabolic model of an organism or community that the file does not name
File bin_023.sbml in the GitHub repository David-Lee86/min-com-choc.

The model has 2044 reactions, 2210 metabolites and 1737 genes. Metabolites by compartment: cytosol 2112, extracellular 98.

Subsystems (reactions, genes):
- Reactions with no subsystem: 1064, 1156
- oleate beta-oxidation: 35, 16
- tRNA charging: 21, 44
- mixed acid fermentation: 16, 49
- cob(II)yrinate a,c-diamide biosynthesis I (early cobalt insertion): 15, 16
- oleate biosynthesis IV (anaerobic): 14, 6
- gluconeogenesis I: 13, 29
- dapdiamides biosynthesis: 13, 2
- peptidoglycan maturation (meso-diaminopimelate containing): 12, 14
- glycolysis III (from glucose): 11, 23
- tRNA-uridine 2-thiolation and selenation (bacteria): 11, 7
- lipid A-core biosynthesis (E. coli K-12): 10, 11
- [2Fe-2S] iron-sulfur cluster biosynthesis: 10, 4
- tRNA processing: 10, 14
- L-lysine fermentation to acetate and butanoate: 10, 20
- L-arginine biosynthesis II (acetyl cycle): 9, 8
- L-lysine biosynthesis I: 9, 25
- pyrimidine deoxyribonucleotides de novo biosynthesis I: 9, 9
- palmitoleate biosynthesis I (from (5Z)-dodec-5-enoate): 9, 6
- N10-formyl-tetrahydrofolate biosynthesis: 9, 14
- ubiquinol-8 biosynthesis (eukaryotic): 9, 4
- partial TCA cycle (obligate autotrophs): 8, 33
- glycogen degradation I: 8, 19
- S-methyl-5-thio-alpha-D-ribose 1-phosphate degradation I: 7, 2
- UTP and CTP dephosphorylation I: 7, 1
- pyridoxal 5'-phosphate biosynthesis I: 7, 5
- thiazole component of thiamine diphosphate biosynthesis II: 7, 1
- thiamine salvage IV (yeast): 7, 8
- D-xylose degradation IV: 7, 3
- Entner-Doudoroff pathway I: 7, 13
- fatty acid beta-oxidation I: 7, 16
- L-isoleucine biosynthesis I (from threonine): 7, 10
- lipid IVA biosynthesis: 6, 7
- L-tryptophan biosynthesis: 6, 10
- L-leucine biosynthesis: 6, 4
- adenosylcobinamide-GDP biosynthesis from cobyrinate a,c-diamide: 6, 6
- UMP biosynthesis I: 6, 5
- thiazole component of thiamine diphosphate biosynthesis I: 6, 5
- lipid IVA biosynthesis (generic): 6, 7
- glyoxylate cycle: 6, 8
- molybdopterin biosynthesis: 6, 7
- polymyxin resistance: 6, 7
- glycogen degradation II: 6, 18
- L-methionine biosynthesis II (plants): 6, 12
- (Kdo)2-lipid A biosynthesis (P. gingivalis): 6, 3
- ppGpp biosynthesis: 6, 7
- L-threonine degradation I: 6, 3
- (5Z)-dodecenoate biosynthesis I: 6, 6
- pyridoxal 5'-phosphate salvage I: 6, 7
- tetrapyrrole biosynthesis I (from glutamate): 6, 8
- purine ribonucleosides degradation: 6, 3
- selenate reduction: 5, 1
- 5-aminoimidazole ribonucleotide biosynthesis I: 5, 4
- D-galacturonate degradation I: 5, 12
- pectin degradation II: 5, 12
- chitin degradation II (Vibrio): 5, 2
- autoinducer AI-2 biosynthesis I: 5, 1
- ethanolamine utilization: 5, 12
- citrate lyase activation: 5, 3
- pentose phosphate pathway (non-oxidative branch): 5, 11
- superpathway of adenosylcobalamin salvage from cobinamide I: 5, 5
- adenosylcobinamide-GDP salvage from cobinamide I: 5, 1
- L-rhamnose degradation I: 5, 6
- chorismate biosynthesis from 3-dehydroquinate: 5, 8
- mannitol cycle: 5, 6
- adenosine nucleotides degradation II: 5, 4
- ADP-L-glycero-beta-D-manno-heptose biosynthesis: 5, 5
- glucose and glucose-1-phosphate degradation: 5, 15
- glucose degradation (oxidative): 5, 6
- (Kdo)2-lipid A biosynthesis (P. putida): 5, 3
- fatty acid elongation -- saturated: 5, 6
- cyanuric acid degradation II: 5, 3
- L-methionine biosynthesis I: 5, 21
- UDP-N-acetyl-D-glucosamine biosynthesis I: 5, 6
- phospholipases: 5, 1
- NAD salvage pathway II (PNC IV cycle): 5, 4
- L-arginine degradation II (AST pathway): 5, 1
- folate polyglutamylation: 5, 3
- dTDP-L-rhamnose biosynthesis: 5, 9
- L-histidine degradation II: 5, 12
- protein S-nitrosylation and denitrosylation: 5, 1
- adenosylcobalamin salvage from cobalamin: 5, 0
- D-galactose degradation I (Leloir pathway): 5, 13
- PWY1ZNC-1: 4, 4
- bis(tungstenpterin) cofactor biosynthesis: 4, 3
- glutaminyl-tRNAgln biosynthesis via transamidation: 4, 1
- L-asparagine biosynthesis III (tRNA-dependent): 4, 1
- preQ0 biosynthesis: 4, 3
- guanosine ribonucleotides de novo biosynthesis: 4, 9
- inosine 5'-phosphate degradation: 4, 4
- siroheme biosynthesis: 4, 4
- biotin-carboxyl carrier protein assembly: 4, 9
- sucrose degradation III (sucrose invertase): 4, 7
- PWY66-429: 4, 17
- pyrimidine deoxyribonucleotide phosphorylation: 4, 1
- L-arabinose degradation I: 4, 8
- guanosine nucleotides degradation III: 4, 2
- biotin biosynthesis from 8-amino-7-oxononanoate I: 4, 4
- D-fructuronate degradation: 4, 24
- adenine and adenosine salvage III: 4, 6
- CDP-diacylglycerol biosynthesis I: 4, 2
- CDP-diacylglycerol biosynthesis II: 4, 2
- 8-oxo-(d)GTP detoxification I: 4, 1
- NADPH repair (prokaryotes): 4, 3
- phosphopantothenate biosynthesis I: 4, 2
- NADH repair (prokaryotes): 4, 3
- L-proline biosynthesis I: 4, 4
- gondoate biosynthesis (anaerobic): 4, 6
- homocysteine and cysteine interconversion: 4, 12
- heme b biosynthesis V (aerobic): 4, 2
- protocatechuate degradation II (ortho-cleavage pathway): 4, 4
- lipoate salvage II: 4, 0
- glycogen biosynthesis I (from ADP-D-Glucose): 4, 9
- reactive oxygen species degradation: 4, 10
- muropeptide degradation: 4, 7
- NAD biosynthesis from 2-amino-3-carboxymuconate semialdehyde: 4, 3
- dipyrromethane cofactor biosynthesis: 4, 0
- 2-deoxy-D-glucose 6-phosphate degradation: 4, 3
- dTDP-N-acetylthomosamine biosynthesis: 4, 4
- GDP-mannose biosynthesis: 4, 5
- queuosine biosynthesis: 4, 7
- heme b biosynthesis II (oxygen-independent): 4, 3
- purine deoxyribonucleosides degradation I: 4, 3
- L-valine biosynthesis: 4, 9
- L-histidine degradation I: 4, 8
- (Kdo)2-lipid A biosynthesis I (Brucella): 4, 4
- putrescine biosynthesis II: 3, 4
- L-arginine degradation IV (arginine decarboxylase/agmatine deiminase pathway): 3, 4
- ammonia assimilation cycle III: 3, 2
- ethanol degradation II: 3, 10
- pyruvate fermentation to ethanol III: 3, 12
- pectin degradation I: 3, 7
- oleandomycin activation/inactivation: 3, 1
- L-aspartate degradation II (aerobic): 3, 3
- L-aspartate degradation III (anaerobic): 3, 3
- rhamnogalacturonan type I degradation II (bacteria): 3, 4
- D-galactonate degradation: 3, 2
- formaldehyde oxidation II (glutathione-dependent): 3, 3
- D-erythronate degradation I: 3, 0
- D-threonate degradation: 3, 0
- 2-hydroxypenta-2,4-dienoate degradation: 3, 3
- UTP and CTP de novo biosynthesis: 3, 3
- tetrahydrofolate biosynthesis: 3, 5
- malonate degradation I (biotin-independent): 3, 6
- benzoyl-CoA biosynthesis: 3, 7
- pyruvate fermentation to acetate IV: 3, 5
- cardiolipin biosynthesis I: 3, 3
- cardiolipin biosynthesis III: 3, 2
- L-proline degradation I: 3, 4
- pyrimidine ribonucleosides salvage I: 3, 4
- pyrimidine deoxyribonucleosides degradation: 3, 4
- 2-oxoglutarate decarboxylation to succinyl-CoA: 3, 10
- pyruvate decarboxylation to acetyl CoA: 3, 13
- molybdenum cofactor biosynthesis: 3, 4
- heme degradation V: 3, 1
- mannosylglucosylglycerate biosynthesis I: 3, 3
- glycerol degradation I: 3, 8
- uracil degradation I (reductive): 3, 8
- thymine degradation: 3, 8
- quinate degradation I: 3, 9
- fructoselysine and psicoselysine degradation: 3, 1
- phosphatidylcholine resynthesis via glycerophosphocholine: 3, 2
- L-phenylalanine degradation II (anaerobic): 3, 9
- bis(guanylyl molybdopterin) cofactor sulfurylation: 3, 4
- L-homoserine biosynthesis: 3, 14
- glutathione-peroxide redox reactions: 3, 3
- adenosylcobalamin biosynthesis from adenosylcobinamide-GDP I: 3, 4
- 2-methyladeninyl adenosylcobamide biosynthesis from adenosylcobinamide-GDP: 3, 4
- adeninyl adenosylcobamide biosynthesis from adenosylcobinamide-GDP: 3, 4
- 5-methylbenzimidazolyl adenosylcobamide biosynthesis from adenosylcobinamide-GDP: 3, 4
- benzimidazolyl adenosylcobamide biosynthesis from adenosylcobinamide-GDP: 3, 4
- pentose phosphate pathway (oxidative branch) I: 3, 3
- L-serine biosynthesis I: 3, 7
- adenosine ribonucleotides de novo biosynthesis: 3, 4
- prenylated FMNH2 biosynthesis: 3, 1
- pyrimidine deoxyribonucleotides dephosphorylation: 3, 3
- L-phenylalanine biosynthesis I: 3, 11
- L-tyrosine biosynthesis I: 3, 11
- L-cysteine degradation II: 3, 1
- urea degradation I: 3, 6
- L-idonate degradation: 3, 7
- CDP-4-dehydro-3,6-dideoxy-D-glucose biosynthesis: 3, 2
- D-galactarate degradation II: 3, 2
- Kdo transfer to lipid IVA III (Chlamydia): 3, 1
- inulin degradation: 3, 2
- D-serine degradation: 3, 1
- acrylate degradation II: 3, 3
- L-serine degradation: 3, 1
- beta-D-glucuronide and D-glucuronate degradation: 3, 7
- sulfate activation for sulfonation: 2, 2
- 4-aminobenzoate biosynthesis: 2, 3
- L-glutamate biosynthesis I: 2, 1
- L-homocysteine biosynthesis: 2, 5
- ethanol degradation I: 2, 5
- NAD salvage pathway IV (from nicotinamide riboside): 2, 3
- myo-inositol biosynthesis: 2, 1
- D-mannose degradation I: 2, 7
- 3-dehydroquinate biosynthesis I: 2, 6
- 4-aminobenzoate biosynthesis II: 2, 2
- L-threonine degradation IV: 2, 3
- guanine and guanosine salvage II: 2, 4
- S-methyl-5'-thioadenosine degradation I: 2, 1
- guanine and guanosine salvage: 2, 4
- phosphatidylglycerol biosynthesis I (plastidic): 2, 2
- phosphatidylglycerol biosynthesis II (non-plastidic): 2, 2
- malonate decarboxylase activation: 2, 3
- pyrimidine ribonucleosides degradation: 2, 4
- 4-aminobutanoate degradation I: 2, 0
- thiocyanate degradation II: 2, 1
- indole-3-acetate biosynthesis IV (bacteria): 2, 3
- L-cysteine degradation III: 2, 1
- acetoacetate degradation (to acetyl CoA): 2, 13
- mannosylglycerate biosynthesis I: 2, 1
- N-end rule pathway I (prokaryotic): 2, 2
- acrylonitrile degradation I: 2, 3
- S-methyl-5'-thioadenosine degradation III: 2, 2
- thiamine salvage I: 2, 1
- glycerophosphodiester degradation: 2, 9
- glycerol-3-phosphate to fumarate electron transfer: 2, 27
- nitrate reduction IX (dissimilatory): 2, 11
- L-methionine biosynthesis III: 2, 9
- shikimate degradation I: 2, 7
- allantoin degradation to ureidoglycolate I (urea producing): 2, 2
- L-cysteine biosynthesis I: 2, 4
- NADH to cytochrome bd oxidase electron transfer I: 2, 13
- Kdo transfer to lipid IVA (generic): 2, 1
- acyl carrier protein metabolism: 2, 3
- L-cysteine biosynthesis III (from L-homocysteine): 2, 5
- base-degraded thiamine salvage: 2, 1
- thioredoxin pathway: 2, 3
- lipoate biosynthesis and incorporation II: 2, 1
- lipoate salvage I: 2, 0
- hydrogen to fumarate electron transfer: 2, 27
- UDP-N-acetyl-alpha-D-mannosaminouronate biosynthesis: 2, 4
- hydroxymethylpyrimidine salvage: 2, 4
- cytidylyl molybdenum cofactor sulfurylation: 2, 4
- hyaluronan degradation: 2, 3
- citrate degradation: 2, 2
- putrescine degradation I: 2, 2
- L-threonine biosynthesis: 2, 4
- glucosylglycerate biosynthesis I: 2, 5
- tetrahydrofolate salvage from 5,10-methenyltetrahydrofolate: 2, 4
- acetate and ATP formation from acetyl-CoA I: 2, 5
- glutathione biosynthesis: 2, 2
- nitrate reduction VIIIb (dissimilatory): 2, 13
- nitrate reduction III (dissimilatory): 2, 15
- Entner-Doudoroff shunt: 2, 4
- L-glutamate degradation II: 2, 11
- NADH to cytochrome bd oxidase electron transfer II: 2, 12
- succinate to cytochrome bd oxidase electron transfer: 2, 23
- menaquinol-7 biosynthesis: 2, 1
- adenine and adenosine salvage I: 2, 2
- adenine and adenosine salvage II: 2, 1
- adenosine deoxyribonucleotides de novo biosynthesis: 2, 2
- guanosine deoxyribonucleotides de novo biosynthesis I: 2, 2
- glycerol degradation V: 2, 10
- L-alanine biosynthesis I: 2, 2
- phosphatidylethanolamine biosynthesis I: 2, 2
- xanthine and xanthosine salvage: 2, 3
- glycerol degradation II: 2, 6
- di-trans,poly-cis-undecaprenyl phosphate biosynthesis: 2, 4
- L-threonine degradation II: 2, 4
- Kdo transfer to lipid IVA I: 2, 1
- putrescine biosynthesis III: 2, 4
- superoxide radicals degradation: 2, 9
- (Kdo)2-lipid A biosynthesis (generic): 2, 4
- (Kdo)2-lipid A biosynthesis I: 2, 4
- N-acetylglucosamine degradation I: 2, 3
- UDP-alpha-D-glucose biosynthesis I: 2, 6
- polyphosphate metabolism: 2, 7
- aminopropanol phosphate biosynthesis I: 2, 3
- L-glutamine degradation II: 1, 11
- L-glutamine degradation I: 1, 1
- cyclopropane fatty acid (CFA) biosynthesis: 1, 1
- fluoroacetate degradation: 1, 1
- adenosine nucleotides degradation III: 1, 2
- queuosine biosynthesis II (queuine salvage): 1, 1
- L-alanine biosynthesis II: 1, 2
- hydrogen oxidation I (aerobic): 1, 7
- autoinducer AI-1 biosynthesis: 1, 1
- thiosulfate disproportionation IV (rhodanese): 1, 2
- L-malate degradation II: 1, 6
- UDP-alpha-D-xylose biosynthesis: 1, 2
- 3-methylthiopropanoate biosynthesis: 1, 1
- phosphate acquisition: 1, 1
- PWY-8148: 1, 2
- sulfoacetaldehyde degradation III: 1, 1
- acyl carrier protein activation: 1, 1
- N-acetylglucosamine degradation II: 1, 1
- taurine degradation III: 1, 3
- fatty acid beta-oxidation III (unsaturated, odd number): 1, 2
- L-alanine biosynthesis III: 1, 4
- D-malate degradation: 1, 1
- nitrogen fixation I (ferredoxin): 1, 4
- arginine dependent acid resistance: 1, 1
- PWY-8275: 1, 7
- pyruvate fermentation to acetate I: 1, 7
- S-adenosyl-L-methionine biosynthesis: 1, 3
- L-asparagine biosynthesis I: 1, 5
- PWY-8274: 1, 2
- ATP biosynthesis: 1, 5
- glycine biosynthesis I: 1, 1
- L-aspartate degradation I: 1, 9
- L-aspartate biosynthesis: 1, 9
- 4-hydroxyphenylpyruvate biosynthesis: 1, 9
- 4-hydroxybenzoate biosynthesis II (bacteria): 1, 1
- octaprenyl diphosphate biosynthesis: 1, 2
- demethylmenaquinol-8 biosynthesis I: 1, 1
- demethylmenaquinol-6 biosynthesis I: 1, 1
- demethylmenaquinol-9 biosynthesis: 1, 1
- acyl-CoA hydrolysis: 1, 3
- UDP-alpha-D-glucuronate biosynthesis (from UDP-glucose): 1, 3
- L-glutamate degradation X: 1, 2
- L-glutamate biosynthesis II: 1, 2
- L-glutamate biosynthesis III: 1, 2
- fructose degradation: 1, 1
- L-asparagine degradation I: 1, 3
- glycine biosynthesis IV: 1, 1
- O-antigen building blocks biosynthesis (E. coli): 1, 2
- UDP-alpha-D-galactofuranose biosynthesis: 1, 2
- formate oxidation to CO2: 1, 13
- cellulose biosynthesis: 1, 11
- UDP-alpha-D-galactose biosynthesis: 1, 5
- D-gluconate degradation: 1, 3
- PWY-8328: 1, 3
- acetate conversion to acetyl-CoA: 1, 3
- mannitol degradation I: 1, 2
- PRPP biosynthesis: 1, 2
- geranyl diphosphate biosynthesis: 1, 6